One subsystem of 2026724.0 (lanl/friendlyNets), a genome-scale metabolic model of Chloroflexota bacterium: 26 reactions and 20 genes.
The model file names no subsystems; reactions are grouped by the subsystem or pathway that their identifiers have in BiGG, VMH, KEGG or MetaCyc, so a group may be only a fragment of its pathway.

- (2E)-Dodecenoyl-[acp] + NADH + 2 H+ => Dodecanoyl-ACP + NAD in the cytosol. Dodecanoyl-[acyl-carrier protein]:malonyl-CoA C-acyltransferase(decarboxylating, oxoacyl- and enoyl-reducing) (EC 1.3.1.9, 2.3.1.86), encoded by UCE00598.1.
- Dodecanoyl-ACP + Malonyl-acyl-carrierprotein- => 3-oxotetradecanoyl-acp + CO2 + ACP in the cytosol. dodecanoyl-[acyl-carrier-protein]:malonyl-[acyl-carrier-protein] C-acyltransferase (decarboxylating) (EC 2.3.1.179, 2.3.1.180, 2.3.1.41), encoded by UCD98973.1 or UCD98110.1 or UCD98190.1 or UCE01093.1.
- HMA + NADP <=> NADPH + 3-oxotetradecanoyl-acp in the cytosol. (3R)-3-Hydroxytetradecanoyl-[acyl-carrier-protein]:NADP+ oxidoreductase (EC 1.1.1.100, 2.3.1.85, 2.3.1.86), encoded by UCD98936.1 or UCD97513.1 or UCD98980.1.
- H+ + Malonyl-CoA + ACP <=> CoA + Malonyl-acyl-carrierprotein- in the cytosol. Malonyl-CoA:[acyl-carrier-protein] S-malonyltransferase (EC 2.3.1.39, 2.3.1.85, 2.3.1.86), encoded by UCD98210.1 or UCD98979.1.
- Butyryl-ACP + Malonyl-acyl-carrierprotein- => 3-Oxohexanoyl-[acp] + CO2 + ACP in the cytosol. butyryl-[acyl-carrier protein]:malonyl-[acyl-carrier-protein] C-acyltransferase (decarboxylating) (EC 2.3.1.179, 2.3.1.180, 2.3.1.41), encoded by UCD98973.1 or UCD98110.1 or UCD98190.1 or UCE01093.1.
- D-3-Hydroxyhexanoyl-[acp] + NADP <=> NADPH + 3-Oxohexanoyl-[acp] in the cytosol. (3R)-3-Hydroxyhexanoyl-[acyl-carrier-protein]:NADP+ oxidoreductase (EC 1.1.1.100, 2.3.1.85, 2.3.1.86), encoded by UCD98936.1 or UCD97513.1 or UCD98980.1.
- Acetyl-CoA + ACP <=> CoA + Acetyl-ACP in the cytosol. acetyl-CoA:[acyl-carrier-protein] S-acetyltransferase (EC 2.3.1.179, 2.3.1.180, 2.3.1.38), encoded by UCD98210.1.
- Acetyl-ACP + Malonyl-acyl-carrierprotein- => CO2 + Acetoacetyl-ACP + ACP in the cytosol. Acyl-[acyl-carrier-protein]:malonyl-[acyl-carrier-protein] C-acyltransferase (decarboxylating) (EC 2.3.1.179, 2.3.1.180, 2.3.1.41), encoded by UCD98973.1 or UCD98110.1 or UCD98190.1 or UCE01093.1.
- (R)-3-Hydroxybutanoyl-[acyl-carrier protein] + NADP <=> NADPH + Acetoacetyl-ACP in the cytosol. (3R)-3-Hydroxybutanoyl-[acyl-carrier protein]:NADP+ oxidoreductase (EC 1.1.1.100, 2.3.1.85, 2.3.1.86), encoded by UCD98936.1 or UCD97513.1 or UCD98980.1.
- Hexanoyl-ACP + H+ + Malonyl-acyl-carrierprotein- => 3-oxooctanoyl-acp + CO2 + ACP in the cytosol. hexanoyl-[acyl-carrier protein]:malonyl-[acyl-carrier-protein] C-acyltransferase (decarboxylating) (EC 2.3.1.179, 2.3.1.180, 2.3.1.41), encoded by UCD98973.1 or UCD98110.1 or UCD98190.1 or UCE01093.1.
- (R)-3-Hydroxyoctanoyl-[acyl-carrier protein] + NADP <=> NADPH + H+ + 3-oxooctanoyl-acp in the cytosol. (3R)-3-Hydroxyoctanoyl-[acyl-carrier-protein]:NADP+ oxidoreductase (EC 1.1.1.100, 2.3.1.85, 2.3.1.86), encoded by UCD98936.1 or UCD97513.1 or UCD98980.1.
- Acetyl-CoA + Malonyl-acyl-carrierprotein- => Acetoacetyl-ACP + CoA + CO2 in the cytosol. FabH (EC 2.3.1.180), encoded by UCD99947.1 or UCD97433.1.
- Decanoyl-ACP + Malonyl-acyl-carrierprotein- => 3-oxododecanoyl-acp + CO2 + ACP in the cytosol. Decanoyl-[acyl-carrier protein]:malonyl-[acyl-carrier-protein] C-acyltransferase (decarboxylating) (EC 2.3.1.179, 2.3.1.180, 2.3.1.41), encoded by UCD98973.1 or UCD98110.1 or UCD98190.1 or UCE01093.1.
- D-3-Hydroxydodecanoyl-[acp] + NADP <=> NADPH + 3-oxododecanoyl-acp in the cytosol. (3R)-3-Hydroxydodecanoyl-[acyl-carrier-protein]:NADP+ oxidoreductase (EC 1.1.1.100, 2.3.1.85, 2.3.1.86), encoded by UCD98936.1 or UCD97513.1 or UCD98980.1.
- Myristoyl-ACP + Malonyl-acyl-carrierprotein- => CO2 + 3-oxohexadecanoyl-acp + ACP in the cytosol. Tetradecanoyl-[acyl-carrier protein]:malonyl-[acyl-carrier-protein] C-acyltransferase (decarboxylating) (EC 2.3.1.179, 2.3.1.180, 2.3.1.41), encoded by UCD98973.1 or UCD98110.1 or UCD98190.1 or UCE01093.1.
- R-3-hydroxypalmitoyl-acyl-carrierprotein- + NADP <=> 3-oxohexadecanoyl-acp + NADPH in the cytosol. (3R)-3-Hydroxypalmitoyl-[acyl-carrier-protein]:NADP+ oxidoreductase (EC 1.1.1.100, 2.3.1.85, 2.3.1.86), encoded by UCD98936.1 or UCD97513.1 or UCD98980.1.
- Octanoyl-ACP + Malonyl-acyl-carrierprotein- => CO2 + 3-oxodecanoyl-acp + ACP in the cytosol. Octanoyl-[acyl-carrier protein]:malonyl-[acyl-carrier-protein] C-acyltransferase (decarboxylating) (EC 2.3.1.179, 2.3.1.180, 2.3.1.41), encoded by UCD98973.1 or UCD98110.1 or UCD98190.1 or UCE01093.1.
- (R)-3-Hydroxydecanoyl-[acyl-carrier protein] + NADP <=> 3-oxodecanoyl-acp + NADPH + H+ in the cytosol. (3R)-3-Hydroxydecanoyl-[acyl-carrier-protein]:NADP+ oxidoreductase (EC 1.1.1.100, 2.3.1.85, 2.3.1.86), encoded by UCD98936.1 or UCD97513.1 or UCD98980.1.
- (2E)-Decenoyl-[acp] + NADH + 2 H+ => NAD + Decanoyl-ACP in the cytosol. Decanoyl-[acyl-carrier protein]:malonyl-CoA C-acyltransferase(decarboxylating, oxoacyl- and enoyl-reducing) (EC 1.3.1.9, 2.3.1.86), encoded by UCE00598.1.
- But-2-enoyl-[acyl-carrier protein] + NADH + 2 H+ => NAD + Butyryl-ACP in the cytosol. Butyryl-[acyl-carrier protein]:malonyl-CoA C-acyltransferase(decarboxylating, oxoacyl- and enoyl-reducing) (EC 1.3.1.9, 2.3.1.86), encoded by UCE00598.1.
- (2E)-Octenoyl-[acp] + NADH + H+ => Octanoyl-ACP + NAD in the cytosol. Octanoyl-[acyl-carrier protein]:malonyl-CoA C-acyltransferase(decarboxylating, oxoacyl- and enoyl-reducing) (EC 1.3.1.9, 2.3.1.86), encoded by UCE00598.1.
- ATP + CoA + Palmitate => Palmitoyl-CoA + PPi + AMP + H+ in the cytosol. Palmitate:CoA ligase (AMP-forming) (EC 6.2.1.3), encoded by UCD99775.1 or UCD97648.1 or UCD99754.1 or UCD97900.1 or UCD99816.1 or UCD97427.1.
- ATP + Acetyl-CoA + H2CO3 => ADP + Phosphate + H+ + Malonyl-CoA in the cytosol. Acetyl-CoA:carbon-dioxide ligase (ADP-forming) (EC 6.4.1.2), encoded by UCD99482.1 or UCD99623.1 or UCD99482.1 or UCD99623.1.
- (2E)-Hexadecenoyl-[acp] + NADH + H+ => NAD + hexadecanoyl-acp in the cytosol. Hexadecanoyl-[acyl-carrier protein]:malonyl-CoA C-acyltransferase(decarboxylating, oxoacyl- and enoyl-reducing) (EC 1.3.1.9, 2.3.1.86), encoded by UCE00598.1.
- (2E)-Tetradecenoyl-[acp] + NADH + 2 H+ => NAD + Myristoyl-ACP in the cytosol. Tetradecanoyl-[acyl-carrier protein]:malonyl-CoA C-acyltransferase(decarboxylating, oxoacyl- and enoyl-reducing) (EC 1.3.1.9, 2.3.1.86), encoded by UCE00598.1.
- (2E)-Hexenoyl-[acp] + NADH + H+ => NAD + Hexanoyl-ACP in the cytosol. Hexanoyl-[acyl-carrier protein]:malonyl-CoA C-acyltransferase(decarboxylating, oxoacyl- and enoyl-reducing) (EC 1.3.1.9, 2.3.1.86), encoded by UCE00598.1.

Subsystem: Fatty acid biosynthesis